P2_A11 (Mvgnu/glyclact): Inorganic Ion Transport and Metabolism
Organism: an organism or community that the file does not name
96 reactions and 84 genes.
The model file names no subsystems; reactions are grouped by the subsystem or pathway that their identifiers have in BiGG, VMH, KEGG or MetaCyc, so a group may be only a fragment of its pathway.

- Silver [cytosol] + H+ [extracellular space] -> Silver [extracellular space] + H+ [cytosol]. Silver transport out via proton antiport, encoded by (BBACCPMK_00502 and BBACCPMK_00504 and BBACCPMK_00505) or (BBACCPMK_00502 and BBACCPMK_00503 and BBACCPMK_00504 and BBACCPMK_00505).
- Arsenate + 2 Reduced glutathione + 2 H+ -> Arsenite + Oxidized glutathione + H2O in the cytosol. Arsenate reductase (EC 1.20.4.1), encoded by BBACCPMK_01189 or BBACCPMK_03359.
- Calcium [cytosol] + Sodium [periplasm] <-> Calcium [periplasm] + Sodium [cytosol]. Calcium / sodium antiporter (1:1), encoded by BBACCPMK_00556.
- 4 Cu+ + 4 H+ + O2 -> 4 Copper + 2 H2O in the periplasm. Cuprous Oxidase (Cu+1) (EC 1.16.3), encoded by BBACCPMK_00239.
- Copper [periplasm] -> Copper [cytosol]. Copper transport in via permease (no H+), encoded by BBACCPMK_00418.
- ATP [cytosol] + Copper [cytosol] + H2O [cytosol] -> ADP [cytosol] + Copper [periplasm] + H+ [cytosol] + Phosphate [cytosol]. Copper (Cu+2) ABC transporter (periplasm) (EC 3.6.3.4), encoded by BBACCPMK_00808 or BBACCPMK_03154.
- Hydrogen cyanide + Thiosulfate -> H+ + Sulfite + Thiocyanate in the periplasm. Cyanide sulfurtransferase (periplasmic) (EC 2.8.1.1), encoded by BBACCPMK_03273.
- 2-3-dihydroxybenzoylserine trimer-Fe-III [extracellular space] + H+ [periplasm] -> 2-3-dihydroxybenzoylserine trimer-Fe-III [periplasm] + H+ [cytosol]. 23dhbsz3  Fe III import, encoded by (BBACCPMK_00382 and BBACCPMK_00383) or (BBACCPMK_00382 and BBACCPMK_00383 and BBACCPMK_01435) or (BBACCPMK_00382 and BBACCPMK_00383 and BBACCPMK_03309).
- ATP [cytosol] + 2-3-dihydroxybenzoylserine trimer-Fe-III [periplasm] + H2O [cytosol] -> ADP [cytosol] + 2-3-dihydroxybenzoylserine trimer-Fe-III [cytosol] + H+ [cytosol] + Phosphate [cytosol]. 23dhbsz3 Fe III transport via ABC system periplasm, encoded by BBACCPMK_01439 and BBACCPMK_01440 and BBACCPMK_01441 and BBACCPMK_01443.
- 2 2-3-dihydroxybenzoylserine trimer-Fe-III + NADPH -> 2 2-3-dihydroxybenzoylserine trimer + 2 Fe2+ + 3 H+ + NADP+ in the cytosol. Fe(III)-(2,3-dihydroxybenzoylserine)3 reductase via NADPH, encoded by BBACCPMK_00445.
- 2-3-dihydroxybenzoylserine trimer + H2O -> 2-3-dihydroxybenzoylserine dimer + 2,3-dihydroxybenzoylserine + H+ in the cytosol. 23DHBS polymer hydrolase, encoded by BBACCPMK_01436.
- 2-3-dihydroxybenzoylserine dimer + H2O -> 2 2,3-dihydroxybenzoylserine + H+ in the cytosol. 23DHBS polymer hydrolase, encoded by BBACCPMK_01436.
- Fe2+ [cytosol] + H+ [periplasm] -> Fe2+ [periplasm] + H+ [cytosol]. Iron (Fe+2) transport out via proton antiport (periplasm), encoded by BBACCPMK_02821.
- ATP [cytosol] + Fe2+ [periplasm] + H2O [cytosol] -> ADP [cytosol] + Fe2+ [cytosol] + H+ [cytosol] + Phosphate [cytosol]. Iron (II) transport via ABC system (periplasm), encoded by BBACCPMK_00862.
- 4 Fe2+ + 4 H+ + O2 -> 4 Iron (Fe3+) + 2 H2O in the cytosol. Ferroxidase (EC 1.16.3.1), encoded by BBACCPMK_03112.
- Fe2+ [periplasm] -> Fe2+ [cytosol]. Iron (+2) transport in via permease (no H+), encoded by BBACCPMK_00418.
- 4 Fe2+ + 4 H+ + O2 -> 4 Iron (Fe3+) + 2 H2O in the periplasm. Ferroxidase (EC 1.16.3.1), encoded by BBACCPMK_00239.
- ATP [cytosol] + Iron (Fe3+) [periplasm] + H2O [cytosol] -> ADP [cytosol] + Iron (Fe3+) [cytosol] + H+ [cytosol] + Phosphate [cytosol]. Iron (III) transport via ABC system (periplasm to cytoplasm) (EC 3.6.3.30), encoded by BBACCPMK_01482 or (BBACCPMK_01025 and BBACCPMK_01027) or (BBACCPMK_01025 and BBACCPMK_01481).
- FADH2 + 2 2-3-dihydroxybenzoylserine trimer-Fe-III -> 2 2-3-dihydroxybenzoylserine trimer + FAD + 2 Fe2+ + 4 H+ in the cytosol. Fe3dhbzs3 Fe III reduction and offloading, encoded by BBACCPMK_01436.
- 2 2-3-dihydroxybenzoylserine trimer-Fe-III + Reduced FMN -> 2 2-3-dihydroxybenzoylserine trimer + 2 Fe2+ + FMN C17H19N4O9P + 4 H+ in the cytosol. Fe3dhbzs3 Fe III reduction and offloading, encoded by BBACCPMK_01436.
- 2 2-3-dihydroxybenzoylserine trimer-Fe-III + Reduced riboflavin -> 2 2-3-dihydroxybenzoylserine trimer + 2 Fe2+ + 4 H+ + Riboflavin C17H20N4O6 in the cytosol. Fe3dhbzs3 Fe III reduction and offloading, encoded by BBACCPMK_01436.
- Reduced FMN + Isethionic acid + O2 -> FMN C17H19N4O9P + Glycolaldehyde + H2O + H+ + Sulfite in the cytosol. FMNH2-dependent monooxygenase (EC 1.14.14.5), no gene assigned.
- Ethanesulfonate + Reduced FMN + O2 -> Acetaldehyde + FMN C17H19N4O9P + H2O + H+ + Sulfite in the cytosol. FMNH2-dependent monooxygenase (ethanesulfonate), no gene assigned.
- Butanesulfonate + Reduced FMN + O2 -> Butanal + FMN C17H19N4O9P + H2O + H+ + Sulfite in the cytosol. FMNH2-dependent monooxygenase (butanesulfonate) (EC 1.14.14.5), no gene assigned.
- Reduced FMN + O2 + Sulfoacetate -> FMN C17H19N4O9P + Glyoxylate + H2O + H+ + Sulfite in the cytosol. FMNH2-dependent monooxygenase (sulfoacetate), no gene assigned.
- 2 Fe(III)dicitrate + NADPH -> 4 Citrate + 2 Fe2+ + H+ + NADP+ in the cytosol. Ferric-dicitrate reductase via nadph, encoded by BBACCPMK_00445.
- ATP [cytosol] + Fe(III)dicitrate [periplasm] + H2O [cytosol] -> ADP [cytosol] + 2 Citrate [cytosol] + Iron (Fe3+) [cytosol] + H+ [cytosol] + Phosphate [cytosol]. Iron transport from ferric-dicitrate via ABC system (periplasm), encoded by BBACCPMK_01318 or (BBACCPMK_01318 and BBACCPMK_03588).
- ATP [cytosol] + Ferric 2,3-dihydroxybenzoylserine [periplasm] + H2O [cytosol] -> ADP [cytosol] + Ferric 2,3-dihydroxybenzoylserine [cytosol] + H+ [cytosol] + Phosphate [cytosol]. Ferric 2,3-dihydroxybenzoylserine transport via ABC system (periplasm), encoded by BBACCPMK_01439 and BBACCPMK_01440 and BBACCPMK_01441 and BBACCPMK_01443.
- Ferric 2,3-dihydroxybenzoylserine -> 2,3-dihydroxybenzoylserine + Iron (Fe3+) in the cytosol. Release of Fe(III) from ferric 2,3-dihydroxybenzoylserine, no gene assigned.
- ATP [cytosol] + Fe-enterobactin [periplasm] + H2O [cytosol] -> ADP [cytosol] + Fe-enterobactin [cytosol] + H+ [cytosol] + Phosphate [cytosol]. Fe-enterobactin transport via ABC system (periplasm) (EC 3.6.3.34), encoded by BBACCPMK_01439 and BBACCPMK_01440 and BBACCPMK_01441 and BBACCPMK_01443.
- Fe-enterobactin + 3 H2O -> 3 2,3-dihydroxybenzoylserine + Iron (Fe3+) + 2 H+ in the cytosol. Enterochelin Esterase (Fe containing), encoded by BBACCPMK_01436.
- Fe-enterobactin + H2O + H+ -> 2-3-dihydroxybenzoylserine trimer-Fe-III in the cytosol. Enterochelin Esterase (Fe containing), encoded by BBACCPMK_01436.
- FADH2 + 2 Fe-enterobactin -> 2 Enterochelin + FAD + 2 Fe2+ + 2 H+ in the cytosol. Fe-enterobactin reduction (Fe(III)-unloading), encoded by BBACCPMK_01436.
- Enterochelin + 3 H2O -> 3 2,3-dihydroxybenzoylserine + 2 H+ in the cytosol. Enterochelin Esterase (EC 3.1.1), encoded by BBACCPMK_01436.
- Enterochelin + H2O -> 2-3-dihydroxybenzoylserine trimer in the cytosol. Enterobactin hydrolase, encoded by BBACCPMK_01436.
- 2 Fe-enterobactin + Reduced FMN -> 2 Enterochelin + 2 Fe2+ + FMN C17H19N4O9P + 2 H+ in the cytosol. Fe-enterobactin reduction (Fe(III)-unloading), encoded by BBACCPMK_01436.
- 2 Fe-enterobactin + Reduced riboflavin -> 2 Enterochelin + 2 Fe2+ + 2 H+ + Riboflavin C17H20N4O6 in the cytosol. Fe-enterobactin reduction (Fe(III)-unloading), encoded by BBACCPMK_01436.
- 2 Fe-enterobactin + NADPH -> 2 Enterochelin + 2 Fe2+ + H+ + NADP+ in the cytosol. Fe-enterobactin reduction via nadph, encoded by BBACCPMK_00445.
- Enterochelin [periplasm] + H+ [periplasm] -> Enterochelin [extracellular space] + H+ [cytosol]. Enterochelin transport (secretion periplasm), encoded by BBACCPMK_00414.
- ATP [cytosol] + Generic ferrioxamine-Fe-III [periplasm] + H2O [cytosol] -> ADP [cytosol] + Generic ferrioxamine-Fe-III [cytosol] + H+ [cytosol] + Phosphate [cytosol]. Ferroxamine transport via ABC system (periplasm), encoded by BBACCPMK_01318 or (BBACCPMK_00267 and BBACCPMK_00268 and BBACCPMK_00269).
- FADH2 + 2 Generic ferrioxamine-Fe-III -> FAD + 2 Fe2+ + 2 Ferroxamine minus Fe(3) + 2 H+ in the cytosol. Ferroxamine reductase, encoded by BBACCPMK_00051 or BBACCPMK_01661.
- Ferroxamine minus Fe(3) [cytosol] + H+ [periplasm] -> Ferroxamine minus Fe(3) [periplasm] + H+ [cytosol]. Ferroxamine (minus Fe3) secretion (to periplasm), no gene assigned.
- Ferroxamine minus Fe(3) [periplasm] + H+ [periplasm] -> Ferroxamine minus Fe(3) [extracellular space] + H+ [cytosol]. Ferroxamine (minus Fe3) secretion (to extracellular), no gene assigned.
- 2 Generic ferrioxamine-Fe-III + Reduced FMN -> 2 Fe2+ + 2 Ferroxamine minus Fe(3) + FMN C17H19N4O9P + 2 H+ in the cytosol. Ferroxamine reductase, encoded by BBACCPMK_00051 or BBACCPMK_01661.
- 2 Generic ferrioxamine-Fe-III + Reduced riboflavin -> 2 Fe2+ + 2 Ferroxamine minus Fe(3) + 2 H+ + Riboflavin C17H20N4O6 in the cytosol. Ferroxamine reductase, encoded by BBACCPMK_00051 or BBACCPMK_01661.
- ATP [cytosol] + H2O [cytosol] + Mercury charged 2 [cytosol] -> ADP [cytosol] + H+ [cytosol] + Mercury charged 2 [periplasm] + Phosphate [cytosol]. Mercury (Hg+2) ABC transporter (periplasm), encoded by BBACCPMK_00808.
- H+ [periplasm] + Mercury charged 2 [cytosol] -> H+ [cytosol] + Mercury charged 2 [periplasm]. Mercury (Hg+2) transport out via proton antiport (periplasm), encoded by BBACCPMK_02821.
- Magnesium [periplasm] -> Magnesium [cytosol]. Magnesium (+2) transport in via diffusion, encoded by BBACCPMK_01687 or BBACCPMK_02027.
- ATP [cytosol] + H2O [cytosol] + Magnesium [periplasm] -> ADP [cytosol] + H+ [cytosol] + Magnesium [cytosol] + Phosphate [cytosol]. Magnesium (Mg+2) ABC transporter (ubtake, periplasm) (EC 3.6.3.2), encoded by BBACCPMK_03402.
- ATP [cytosol] + H2O [cytosol] + Molybdate [periplasm] -> ADP [cytosol] + H+ [cytosol] + Molybdate [cytosol] + Phosphate [cytosol]. Molybdate transport via ABC system (periplasm) (EC 3.6.3.29), encoded by BBACCPMK_01482 or (BBACCPMK_01227 and BBACCPMK_03322 and BBACCPMK_03323 and BBACCPMK_03324) or (BBACCPMK_03321 and BBACCPMK_03322 and BBACCPMK_03323 and BBACCPMK_03324).
- Nitrous oxide [periplasm] <-> Nitrous oxide [cytosol]. Nitrious oxide transport (diffusion), spontaneous (no gene).
- 3 H+ [periplasm] + 2 Sodium [cytosol] -> 3 H+ [cytosol] + 2 Sodium [periplasm]. Sodium proton antiporter (H:NA is 1.5) (periplasm), encoded by BBACCPMK_02622.
- 2 H+ [periplasm] + Sodium [cytosol] -> 2 H+ [cytosol] + Sodium [periplasm]. Sodium proton antiporter (H:NA is 2) (periplasm), encoded by BBACCPMK_00119.
- H+ [periplasm] + Sodium [cytosol] -> H+ [cytosol] + Sodium [periplasm]. Sodium transport out via proton antiport (cytoplasm to periplasm), encoded by BBACCPMK_01861 or BBACCPMK_02192.
- Ammonium [periplasm] <-> Ammonium [cytosol]. Ammonia reversible transport (periplasm), encoded by BBACCPMK_00616 (can also be spontaneous).
- Nitrite [cytosol] + Nitrate [periplasm] -> Nitrite [periplasm] + Nitrate [cytosol]. Nitrate transport in via nitrite antiport (periplasm), encoded by BBACCPMK_01036.
- Nitric oxide [periplasm] <-> Nitric oxide [cytosol]. NO transport (diffusion), spontaneous (no gene).
- O2 [periplasm] <-> O2 [cytosol]. O2 transport via diffusion (periplasm), spontaneous (no gene).
- H+ [periplasm] + Phosphate [periplasm] -> H+ [cytosol] + Phosphate [cytosol]. Phosphate reversible transport via symport (periplasm), encoded by BBACCPMK_00793.
- Phosphate [cytosol] -> Phosphate [periplasm]. Phosphate export via facillated diffusion (periplasm), encoded by BBACCPMK_03252.
- ATP [cytosol] + H2O [cytosol] + Phosphate [periplasm] -> ADP [cytosol] + H+ [cytosol] + 2 Phosphate [cytosol]. Phosphate transport via ABC system (uptake, periplasm) (EC 3.6.3.27), encoded by BBACCPMK_02175 and BBACCPMK_02176 and BBACCPMK_02177 and BBACCPMK_02178.
- ATP [cytosol] + H2O [cytosol] + Salmochelin-S4-Fe-III [periplasm] -> ADP [cytosol] + H+ [cytosol] + Phosphate [cytosol] + Salmochelin-S4-Fe-III [cytosol]. Salmochelin S4 Fe III transport via ABC system periplasm, encoded by BBACCPMK_01439 and BBACCPMK_01440 and BBACCPMK_01441 and BBACCPMK_01443.
- Reduced riboflavin + 2 Salmochelin-S4-Fe-III -> 2 Fe2+ + 4 H+ + Riboflavin C17H20N4O6 + 2 Salmochelin-S4 in the cytosol. Salmochelin S4 Fe III reduction Fe III unloading, no gene assigned.
- H+ [periplasm] + Salmochelin-S4 [periplasm] -> H+ [cytosol] + Salmochelin-S4 [extracellular space]. Salmochelin S4 transport secretion periplasm, no gene assigned.
- Selenite [extracellular space] <-> Selenite [cytosol]. Selenite transport via diffusion, cytosol, no gene assigned.
- ATP [cytosol] + H2O [cytosol] + Selenate [periplasm] -> ADP [cytosol] + H+ [cytosol] + Phosphate [cytosol] + Selenate [cytosol]. Selenatenate transport via ABC system (periplasm), encoded by (BBACCPMK_01227 and BBACCPMK_03322 and BBACCPMK_03323 and BBACCPMK_03324) or (BBACCPMK_03321 and BBACCPMK_03322 and BBACCPMK_03323 and BBACCPMK_03324).
- Menaquinol 8 + Selenate -> H2O + Menaquinone 8 + Selenite in the cytosol. Selenate reductase, encoded by (BBACCPMK_00925 and BBACCPMK_00926) or (BBACCPMK_00925 and BBACCPMK_00927) or (BBACCPMK_00925 and BBACCPMK_00926 and BBACCPMK_00927).
- 2 H+ [periplasm] + Selenate [periplasm] -> 2 H+ [cytosol] + Selenate [cytosol]. Selenate transport via proton symport (periplasm), encoded by BBACCPMK_03321 and BBACCPMK_03322 and BBACCPMK_03323 and BBACCPMK_03324.
- ATP [cytosol] + H2O [cytosol] + Selenite [periplasm] -> ADP [cytosol] + H+ [cytosol] + Phosphate [cytosol] + Selenite [cytosol]. Selenite ABC transporter (periplasm), encoded by (BBACCPMK_01227 and BBACCPMK_03322 and BBACCPMK_03323 and BBACCPMK_03324) or (BBACCPMK_03321 and BBACCPMK_03322 and BBACCPMK_03323 and BBACCPMK_03324).
- H+ [periplasm] + Selenite [periplasm] -> H+ [cytosol] + Selenite [cytosol]. Selenite transport via proton symport (periplasm), encoded by BBACCPMK_03321 and BBACCPMK_03322 and BBACCPMK_03323 and BBACCPMK_03324.
- H+ [periplasm] + Sulfate [periplasm] -> H+ [cytosol] + Sulfate [cytosol]. Sulfate transport in via proton symport (periplasm to cytoplasm), encoded by BBACCPMK_03336.
- ATP [cytosol] + H2O [cytosol] + Sulfate [periplasm] -> ADP [cytosol] + H+ [cytosol] + Phosphate [cytosol] + Sulfate [cytosol]. Sulfate transport via ABC system (periplasm) (EC 3.6.3.25), encoded by BBACCPMK_01482 or (BBACCPMK_01227 and BBACCPMK_03322 and BBACCPMK_03323 and BBACCPMK_03324) or (BBACCPMK_03321 and BBACCPMK_03322 and BBACCPMK_03323 and BBACCPMK_03324).
- ATP [cytosol] + H2O [cytosol] + Thiosulfate [periplasm] -> ADP [cytosol] + H+ [cytosol] + Phosphate [cytosol] + Thiosulfate [cytosol]. Thiosulfate transport via ABC system (periplasm) (EC 3.6.3.25), encoded by BBACCPMK_01482 or (BBACCPMK_01227 and BBACCPMK_03322 and BBACCPMK_03323 and BBACCPMK_03324) or (BBACCPMK_03321 and BBACCPMK_03322 and BBACCPMK_03323 and BBACCPMK_03324).
- ATP [cytosol] + Cadmium [cytosol] + H2O [cytosol] -> ADP [cytosol] + Cadmium [periplasm] + H+ [cytosol] + Phosphate [cytosol]. Cadmium (Cd+2) ABC transporter (periplasm) (EC 3.6.3.3, 3.6.3.46), encoded by BBACCPMK_00808 or BBACCPMK_03438.
- Cadmium [periplasm] -> Cadmium [cytosol]. Cadmium (+2) transport in via permease (no H+), encoded by BBACCPMK_00418.
- Cadmium [cytosol] + H+ [periplasm] -> Cadmium [periplasm] + H+ [cytosol]. Cadmium (Cd+2) transport out via proton antiport (periplasm), encoded by BBACCPMK_02821.
- 2 Chloride [cytosol] + H+ [periplasm] -> 2 Chloride [periplasm] + H+ [cytosol]. Chloride transport out via proton antiport (2:1) (periplasm), encoded by BBACCPMK_00276 or BBACCPMK_00923.
- Chloride [periplasm] -> Chloride [cytosol]. Chloride ion transport in via diffusion (periplasm), encoded by BBACCPMK_00923.
- ATP [cytosol] + Co2+ [cytosol] + H2O [cytosol] -> ADP [cytosol] + Co2+ [periplasm] + H+ [cytosol] + Phosphate [cytosol]. Cobalt (Co+2) ABC transporter (periplasm), encoded by BBACCPMK_00808 or BBACCPMK_03438.
- Co2+ [periplasm] -> Co2+ [cytosol]. Cobalt transport in via permease (no H+), encoded by BBACCPMK_00418 or BBACCPMK_01687.
- Co2+ [cytosol] + H+ [periplasm] -> Co2+ [periplasm] + H+ [cytosol]. Cobalt (Co+2) transport out via proton antiport (periplasm), encoded by BBACCPMK_02821.
- ATP [cytosol] + Co2+ [periplasm] + H2O [cytosol] -> ADP [cytosol] + Co2+ [cytosol] + H+ [cytosol] + Phosphate [cytosol]. Cobalt II transport via ABC system periplasm I, encoded by BBACCPMK_01622 and BBACCPMK_01623 and BBACCPMK_01624 and BBACCPMK_01625.
- ATP [cytosol] + H2O [cytosol] + Potassium [periplasm] -> ADP [cytosol] + H+ [cytosol] + Potassium [cytosol] + Phosphate [cytosol]. Potassium ABC transporter (periplasm) (EC 3.6.3.10, 3.6.3.12), encoded by BBACCPMK_02926 or (BBACCPMK_02928 and BBACCPMK_02929) or (BBACCPMK_02927 and BBACCPMK_02928 and BBACCPMK_02929).
- H+ [periplasm] + Potassium [cytosol] -> H+ [cytosol] + Potassium [periplasm]. Potassium transport out via proton antiport (periplasm), encoded by BBACCPMK_00155 or BBACCPMK_01341 or BBACCPMK_01861 or BBACCPMK_02192 or BBACCPMK_02627 or BBACCPMK_03415.
- H+ [periplasm] + Potassium [periplasm] -> H+ [cytosol] + Potassium [cytosol]. Potassium transport in via proton symport (periplasm), encoded by BBACCPMK_01656 or BBACCPMK_02152 or BBACCPMK_02831 or (BBACCPMK_01656 and BBACCPMK_02831).
- H+ [periplasm] + Manganese [cytosol] -> H+ [cytosol] + Manganese [periplasm]. Manganese (Mn+2) transport out via proton antiport (periplasm), encoded by BBACCPMK_02821.
- Manganese [periplasm] -> Manganese [cytosol]. Manganese transport in via permease (no H+), encoded by BBACCPMK_00418.
- ATP [cytosol] + H2O [cytosol] + Manganese [periplasm] -> ADP [cytosol] + H+ [cytosol] + Manganese [cytosol] + Phosphate [cytosol]. Manganese Mn2 transport via ABC system periplasm (EC 3.6.3.35), encoded by BBACCPMK_00087.
- ATP [cytosol] + H2O [cytosol] + Nickel [cytosol] -> ADP [cytosol] + H+ [cytosol] + Nickel [periplasm] + Phosphate [cytosol]. Nickle (Ni+2) ABC transporter (periplasm) (EC 3.6.3.24), encoded by BBACCPMK_00808.
- Nickel [periplasm] -> Nickel [cytosol]. Nickel (+2) transport in via permease (no H+), encoded by BBACCPMK_01687 or BBACCPMK_03150.
- H+ [periplasm] + Nickel [cytosol] -> H+ [cytosol] + Nickel [periplasm]. Nickle (Ni+2) transport out via proton antiport (periplasm), encoded by BBACCPMK_02821.
- ATP [cytosol] + H2O [cytosol] + Nickel [periplasm] -> ADP [cytosol] + H+ [cytosol] + Nickel [cytosol] + Phosphate [cytosol]. Nickel transport via ABC system (uptake, periplasm) (EC 3.6.3.24), encoded by BBACCPMK_01360 or BBACCPMK_02172 or BBACCPMK_03402.
- ATP [cytosol] + H2O [cytosol] + Zinc [cytosol] -> ADP [cytosol] + H+ [cytosol] + Phosphate [cytosol] + Zinc [periplasm]. Zinc (Zn+2) ABC transporter, efflux (periplasm) (EC 3.6.3.5), encoded by BBACCPMK_00808 or BBACCPMK_03438.
- Zinc [periplasm] -> Zinc [cytosol]. Zinc transport in via permease (no H+), encoded by BBACCPMK_00418.
- H+ [periplasm] + Zinc [cytosol] -> H+ [cytosol] + Zinc [periplasm]. Zinc (Zn+2) transport out via proton antiport (periplasm), encoded by BBACCPMK_02821.
- ATP [cytosol] + H2O [cytosol] + Zinc [periplasm] -> ADP [cytosol] + H+ [cytosol] + Phosphate [cytosol] + Zinc [cytosol]. Zinc (Zn+2) transport via ABC system (periplasm) (EC 3.6.3.5), encoded by BBACCPMK_00087 or BBACCPMK_03417.